# Steroid degradation - Acidovorax sp. 1608163
KEGG pathway acio00984
Organism: Acidovorax sp. 1608163 (Prokaryotes > Bacteria > Betaproteobacteria > Acidovorax)
Derived from the reference map by orthology, which does not show that the pathway is active here.
Only part of this genome's gene assignments is listed here.
Class: Metabolism > Xenobiotics biodegradation and metabolism

Reactions:
* 3-[(3aS,4S,5R,7aS)-5-Hydroxy-7a-methyl-1-oxooctahydro-1H-inden-4-yl]-3-oxopropanoyl-CoA => Acetyl-CoA + (3aS,4S,5R,7aS)-5-Hydroxy-7a-methyl-1-oxooctahydro-1H-indene-4-carboxyl-CoA. 3-[(3aS,4S,5R,7aS)-5-Hydroxy-7a-methyl-1-oxooctahydro-1H-inden-4-yl]-3-oxopropanoyl-CoA + CoA <=> (3aS,4S,5R,7aS)-5-Hydroxy-7a-methyl-1-oxooctahydro-1H-indene-4-carboxyl-CoA + Acetyl-CoA (R13479, EC 2.3.1.16). Catalysed by acetyl-CoA acyltransferase: EAG14_18540.
* 9-Carboxy-6-methyl-3,7-dioxononanoyl-CoA => Acetyl-CoA + 7-Carboxy-4-methyl-5-oxoheptanoyl-CoA. 9-Carboxy-6-methyl-3,7-dioxononanoyl-CoA + CoA <=> 7-Carboxy-4-methyl-5-oxoheptanoyl-CoA + Acetyl-CoA (R13483, EC 2.3.1.16). Catalysed by acetyl-CoA acyltransferase: EAG14_18540.
* (25R)-3-Oxocholest-4-en-26-oyl-CoA <=> (25S)-3-Oxocholest-4-en-26-oyl-CoA (R13462, EC 5.1.99.4). Catalysed by alpha-methylacyl-CoA racemase: EAG14_10795.
* 3,24-Dioxocholest-4-en-26-oyl-CoA => Propanoyl-CoA + 3-Oxochol-4-en-24-oyl-CoA. 3,24-Dioxocholest-4-en-26-oyl-CoA + CoA <=> 3-Oxochol-4-en-24-oyl-CoA + Propanoyl-CoA (R13467, EC 2.3.1.16). Catalysed by acetyl-CoA acyltransferase: EAG14_18540.
* 3,22-Dioxochol-4-en-24-oyl-CoA => Acetyl-CoA + 3-Oxopregnene-20-carboxyl-CoA. 3,22-Dioxochol-4-en-24-oyl-CoA + CoA <=> 3-Oxopregnene-20-carboxyl-CoA + Acetyl-CoA (R13471, EC 2.3.1.16). Catalysed by acetyl-CoA acyltransferase: EAG14_18540.
